# Cardiolipin Biosynthesis CL(20:2(11Z,14Z)/16:1(9Z)/16:1(9Z)/22:6(4Z,7Z,10Z,13Z,16Z,19Z)) (SMP0661380)

Organism: Rattus norvegicus
Category: Metabolite Pathway / Metabolic

## Summary
Cardiolipin (CL) is an important component of the inner mitochondrial membrane where it constitutes about 20% of the total lipid composition. It is essential for the optimal function of numerous enzymes that are involved in mitochondrial energy metabolism (Wikipedia). Cardiolipin biosynthesis occurs mainly in the mitochondria, but there also exists an alternative synthesis route for CDP-diacylglycerol that takes place in the endoplasmic reticulum. This second route may supplement this pathway. All membrane-localized enzymes are coloured dark green in the image. First, dihydroxyacetone phosphate (or glycerone phosphate) from glycolysis is used by the cytosolic enzyme glycerol-3-phosphate dehydrogenase [NAD(+)] to synthesize sn-glycerol 3-phosphate. Second, the mitochondrial outer membrane enzyme glycerol-3-phosphate acyltransferase esterifies an acyl-group to the sn-1 position of sn-glycerol 3-phosphate to form 1-acyl-sn-glycerol 3-phosphate (lysophosphatidic acid or LPA). Third, the enzyme 1-acyl-sn-glycerol-3-phosphate acyltransferase converts LPA into phosphatidic acid (PA or 1,2-diacyl-sn-glycerol 3-phosphate) by esterifying an acyl-group to the sn-2 position of the glycerol backbone. PA is then transferred to the inner mitochondrial membrane to continue cardiolipin synthesis. Fourth, magnesium-dependent phosphatidate cytidylyltransferase catalyzes the conversion of PA into CDP-diacylglycerol. Fifth, CDP-diacylglycerol--glycerol-3-phosphate 3-phosphatidyltransferase synthesizes phosphatidylglycerophosphate (PGP). Sixth, phosphatidylglycerophosphatase and protein-tyrosine phosphatase dephosphorylates PGP to form phosphatidylglycerol (PG). Last, cardiolipin synthase catalyzes the synthesis of cardiolipin by transferring a phosphatidyl group from a second CDP-diacylglycerol to PG. It requires a divalent metal cation cofactor.

## References
PMID 15057822, PMID 22673903, PMID 15489334, PMID 15632090